One subsystem of SRR9275157.asm1 (Gibbons-Lab/2021_microbiome_course_data), a genome-scale metabolic model of an organism or community that the file does not name: 22 reactions and 18 genes.
The model file names no subsystems; reactions are grouped by the subsystem or pathway that their identifiers have in BiGG, VMH, KEGG or MetaCyc, so a group may be only a fragment of its pathway.

reaction | equation | compartment | EC | gene rule | PMID
3-hydroxyisobutyryl-CoA hydrolase | (S)-3-Hydroxyisobutyryl-CoA + H2O → 3-Hydroxy-2-methylpropanoate + CoA + H+ | cytosol | 3.1.2.4 | - | -
Acetolactate synthase | H+ + 2 Pyruvate → (S)-2-Acetolactate + CO2 | cytosol | 2.2.1.6 | k141_130_30 or k141_165_59 or k141_68_6 or (k141_165_59 and k141_68_6) | -
Ketol-acid reductoisomerase (2,3-dihydroxy-3-methylbutanoate) | (R)-2,3-Dihydroxy-3-methylbutanoate + NADP+ ⇌ (S)-2-Acetolactate + H+ + NADPH | cytosol | 1.1.1.383, 1.1.1.86 | k141_68_3 | -
Acyl CoA dehydrogenase  isobutyryl CoA | 2 Isobutyryl-CoA + O2 → 2 2-Methylprop-2-enoyl-CoA + 2 H2O | cytosol | 1.3.99.2 | - | -
Dihydroxy-acid dehydratase (2,3-dihydroxy-3-methylbutanoate) | (R)-2,3-Dihydroxy-3-methylbutanoate → 3-Methyl-2-oxobutanoate + H2O | cytosol | 4.2.1.9 | k141_68_7 | -
2-isopropylmalate synthase | 3-Methyl-2-oxobutanoate + Acetyl-CoA + H2O → 3-Carboxy-3-hydroxy-4-methylpentanoate + CoA + H+ | cytosol | 2.3.3.13 | k141_151_1 or k141_151_4 | -
2-isopropylmalate hydratase | 2-Isopropylmaleate + H2O ⇌ 3-Carboxy-3-hydroxy-4-methylpentanoate | cytosol | 4.2.1.33 | k141_151_2 or k141_151_3 or (k141_151_2 and k141_151_3) | -
Valine transaminase | 2-Oxoglutarate + L-Valine ⇌ 3-Methyl-2-oxobutanoate + L-Glutamate | cytosol | 2.6.1.42, 2.6.1.6 | k141_28_2 or k141_62_25 | -
Isoleucine transaminase | 2-Oxoglutarate + L-Isoleucine ⇌ (S)-3-Methyl-2-oxopentanoate + L-Glutamate | cytosol | 2.6.1.42 | k141_62_25 | -
Leucine transaminase | 2-Oxoglutarate + L-Leucine ⇌ 4-Methyl-2-oxopentanoate + L-Glutamate | cytosol | 2.6.1.42, 2.6.1.6, 2.6.1.67 | k141_62_25 | -
IBHH | 2 methylbutyraldehyde + NADH ⇌ H+ + Isobutanol + NAD+ | cytosol | - | k141_16_2 | -
3-isopropylmalate dehydrogenase | 3-Carboxy-2-hydroxy-4-methylpentanoate + NAD+ → 3-Carboxy-4-methyl-2-oxopentanoate + H+ + NADH | cytosol | 1.1.1.85 | k141_151_5 or k141_64_60 | -
2-Oxo-4-methyl-3-carboxypentanoate decarboxylation | 3-Carboxy-4-methyl-2-oxopentanoate + H+ → 4-Methyl-2-oxopentanoate + CO2 | cytosol | 1.1.1.85 | k141_151_5 or k141_64_60 (can also be spontaneous) | -
3-isopropylmalate dehydratase | 3-Carboxy-2-hydroxy-4-methylpentanoate ⇌ 2-Isopropylmaleate + H2O | cytosol | 4.2.1.33 | k141_151_2 or k141_151_3 or (k141_151_2 and k141_151_3) | -
Isovaleryl CoA synthetase | 3-Methylbutanoic acid + ATP + CoA → AMP + Isovaleryl-CoA + Diphosphate | cytosol | - | k141_160_47 | -
MB2CFO | FAD + 2-methylbutanoyl-CoA → Trans-2-Methylbut-2-enoyl-CoA + FADH2 + 4 H+ | cytosol | - | k141_103_101 | -
Methylmalonate semialdehyde dehydrogenase | 2-Methyl-3-oxopropanoate + CoA + NAD+ → CO2 + NADH + Propanoyl-CoA | cytosol | 1.2.1.27 | k141_133_31 | -
L-threonine deaminase | L-Threonine → 2-Oxobutanoate + Ammonium | cytosol | 4.3.1.19 | k141_129_91 or k141_130_30 or k141_68_6 | -
2-aceto-2-hydroxybutanoate synthase | 2-Oxobutanoate + H+ + Pyruvate → (S)-2-Aceto-2-hydroxybutanoate + CO2 | cytosol | 2.2.1.6 | k141_165_59 or k141_68_6 or (k141_165_59 and k141_68_6) | -
Ketol-acid reductoisomerase (2-Acetolactate) | (S)-2-Aceto-2-hydroxybutanoate + H+ + NADPH ⇌ (R)-2,3-Dihydroxy-3-methylpentanoate + NADP+ | cytosol | 1.1.1.86 | k141_68_3 | -
Dihydroxy-acid dehydratase (2,3-dihydroxy-3-methylpentanoate) | (R)-2,3-Dihydroxy-3-methylpentanoate → (S)-3-Methyl-2-oxopentanoate + H2O | cytosol | 4.2.1.9 | k141_68_7 | -
Isoleucine biosynthesi step i | 2-Oxobutanoate + Hydroxy ethyl Thiamin diphosphate → (S)-2-Aceto-2-hydroxybutanoate + Thiamine diphosphate | cytosol | - | k141_68_6 | -

Subsystem: Valine, leucine, and isoleucine metabolism